Nucleotide Salvage Pathway in an organism or community that the file does not name
Subsystem of GCF_022693565.1 (pascalaldo/bigg_models_data), a genome-scale metabolic model of an organism or community that the file does not name. It holds 87 reactions and 83 genes.
The model file names no subsystems; reactions are grouped by the subsystem or pathway that their identifiers have in BiGG, VMH, KEGG or MetaCyc, so a group may be only a fragment of its pathway.

1. Adenylate kinase (ADK1), EC 2.7.4.3
   AMP + ATP ⇌ 2 ADP  (cytosol)
   Genes: CLOINNGCF_022693565_00175

2. Adentylate kinase (GTP) (ADK3), EC 2.7.4.10, 2.7.4.4
   AMP + GTP ⇌ ADP + GDP  (cytosol)
   Genes: CLOINNGCF_022693565_00175

3. Adenylate cyclase (ADNCYC), EC 4.6.1.1
   ATP → CAMP + Diphosphate  (cytosol)
   Genes: CLOINNGCF_022693565_14885 or CLOINNGCF_022693565_16740

4. 3',5'-cyclic-nucleotide phosphodiesterase (PDE1), EC 3.1.4.17, 3.1.4.53
   CAMP + H2O → AMP + H+  (cytosol)
   Genes: CLOINNGCF_022693565_07355 or CLOINNGCF_022693565_15475

5. ADPribose diphosphatase (ADPRDP), EC 3.6.1.13
   ADPribose + H2O → AMP + 2 H+ + Alpha-D-Ribose 5-phosphate  (cytosol)
   Genes: CLOINNGCF_022693565_01460 or CLOINNGCF_022693565_02500 or CLOINNGCF_022693565_03920

6. ATP amine hydrolysis (spontaneous) (ATPHs), EC 3.5.4.17, 3.5.4.18
   ATP + H2O + H+ → ITP + Ammonium  (cytosol)
   Genes: none (spontaneous)

7. Adentylate kinase (ITP) (ADK4)
   AMP + ITP ⇌ ADP + IDP  (cytosol)
   Genes: CLOINNGCF_022693565_00175

8. Nucleoside triphosphate pyrophosphorylase (itp) (NTPP9), EC 3.6.1.-, 3.6.1.8, 3.6.1.9
   H2O + ITP → H+ + IMP + Diphosphate  (cytosol)
   Genes: CLOINNGCF_022693565_14920

9. 5'-nucleotidase (IMP) (NTD11), EC 3.1.3.5, 3.1.3.99
   H2O + IMP → Inosine + Phosphate  (cytosol)
   Genes: CLOINNGCF_022693565_03420

10. Inosine hydrolase (INSH), EC 3.2.2.1, 3.2.2.2, 3.2.2.8
   H2O + Inosine → Hypoxanthine + D-Ribose  (cytosol)
   Genes: CLOINNGCF_022693565_03275

11. Hypoxanthine dehydrogenase (HXAND), EC 1.17.1.4
   H2O + Hypoxanthine + NAD+ → H+ + NADH + Xanthine  (cytosol)
   Genes: (CLOINNGCF_022693565_19125 and CLOINNGCF_022693565_19130) or (CLOINNGCF_022693565_19125 and CLOINNGCF_022693565_19130 and CLOINNGCF_022693565_19135)

12. Purine-nucleoside phosphorylase (Xanthosine) (PUNP7), EC 2.4.2.-, 2.4.2.1
   Phosphate + Xanthosine ⇌ Alpha-D-Ribose 1-phosphate + Xanthine  (cytosol)
   Genes: CLOINNGCF_022693565_07555 or CLOINNGCF_022693565_18050

13. Purine-nucleoside phosphorylase (Adenosine) (PUNP1), EC 2.4.2.1
   Adenosine + Phosphate ⇌ Adenine + Alpha-D-Ribose 1-phosphate  (cytosol)
   Genes: CLOINNGCF_022693565_03100 or CLOINNGCF_022693565_07555 or CLOINNGCF_022693565_18050

14. Adenine deaminase (ADD), EC 3.5.4.2
   Adenine + H2O + H+ → Hypoxanthine + Ammonium  (cytosol)
   Genes: CLOINNGCF_022693565_06380 or CLOINNGCF_022693565_16435

15. Hypoxanthine phosphoribosyltransferase (Hypoxanthine) (HXPRT), EC 2.4.2.8
   Hypoxanthine + 5-Phospho-alpha-D-ribose 1-diphosphate → IMP + Diphosphate  (cytosol)
   Genes: CLOINNGCF_022693565_15890

16. Purine-nucleoside phosphorylase (Inosine) (PUNP5), EC 2.4.2.1, 2.4.2.15
   Inosine + Phosphate ⇌ Hypoxanthine + Alpha-D-Ribose 1-phosphate  (cytosol)
   Genes: CLOINNGCF_022693565_07555 or CLOINNGCF_022693565_18050

17. Purine-nucleoside phosphorylase (Deoxyinosine) (PUNP6), EC 2.4.2.1, 2.4.2.4
   Deoxyinosine + Phosphate ⇌ 2-Deoxy-D-ribose 1-phosphate + Hypoxanthine  (cytosol)
   Genes: CLOINNGCF_022693565_07555 or CLOINNGCF_022693565_18050

18. Deoxyuridine phosphorylase (DURIPP), EC 2.4.2.1, 2.4.2.2, 2.4.2.3, 2.4.2.4
   Deoxyuridine + Phosphate ⇌ 2-Deoxy-D-ribose 1-phosphate + Uracil  (cytosol)
   Genes: CLOINNGCF_022693565_00840 or CLOINNGCF_022693565_18050

19. Purine-nucleoside phosphorylase (Deoxyadenosine) (PUNP2), EC 2.4.2.1
   Deoxyadenosine + Phosphate ⇌ 2-Deoxy-D-ribose 1-phosphate + Adenine  (cytosol)
   Genes: CLOINNGCF_022693565_07555 or CLOINNGCF_022693565_18050

20. Purine-nucleoside phosphorylase (Deoxyguanosine) (PUNP4), EC 2.4.2.1, 2.4.2.4
   Deoxyguanosine + Phosphate ⇌ 2-Deoxy-D-ribose 1-phosphate + Guanine  (cytosol)
   Genes: CLOINNGCF_022693565_07555 or CLOINNGCF_022693565_18050

21. Thymidine phosphorylase (TMDPP), EC 2.4.2.2, 2.4.2.4
   Phosphate + Thymidine ⇌ 2-Deoxy-D-ribose 1-phosphate + Thymine  (cytosol)
   Genes: CLOINNGCF_022693565_00840

22. Guanine deaminase (GUAD), EC 3.5.4.3
   Guanine + H2O + H+ → Ammonium + Xanthine  (cytosol)
   Genes: CLOINNGCF_022693565_06025

23. Xanthine phosphoribosyltransferase (XPPT), EC 2.4.2.22, 2.4.2.8
   5-Phospho-alpha-D-ribose 1-diphosphate + Xanthine → Diphosphate + Xanthosine 5'-phosphate  (cytosol)
   Genes: CLOINNGCF_022693565_11365

24. Guanine phosphoribosyltransferase (GUAPRT), EC 2.4.2.22, 2.4.2.7, 2.4.2.8
   Guanine + 5-Phospho-alpha-D-ribose 1-diphosphate → GMP + Diphosphate  (cytosol)
   Genes: CLOINNGCF_022693565_15890

25. Guanylate kinase (GMP:ATP) (GK1), EC 2.7.4.8
   ATP + GMP ⇌ ADP + GDP  (cytosol)
   Genes: CLOINNGCF_022693565_13975

26. Purine-nucleoside phosphorylase (Guanosine) (PUNP3), EC 2.4.2.1, 2.4.2.15
   Guanosine + Phosphate ⇌ Guanine + Alpha-D-Ribose 1-phosphate  (cytosol)
   Genes: CLOINNGCF_022693565_07555 or CLOINNGCF_022693565_18050

27. Pyrimidine-nucleoside phosphorylase (uracil) (PYNP2r), EC 2.4.2.2, 2.4.2.3
   Phosphate + Uridine ⇌ Alpha-D-Ribose 1-phosphate + Uracil  (cytosol)
   Genes: CLOINNGCF_022693565_00840 or CLOINNGCF_022693565_19540

28. Uracil phosphoribosyltransferase (UPPRT), EC 2.4.2.9
   5-Phospho-alpha-D-ribose 1-diphosphate + Uracil → Diphosphate + UMP  (cytosol)
   Genes: CLOINNGCF_022693565_04335 or CLOINNGCF_022693565_18285

29. 5'-nucleotidase (UMP) (NTD2), EC 3.1.3.5
   H2O + UMP → Phosphate + Uridine  (cytosol)
   Genes: CLOINNGCF_022693565_18205

30. Uridine kinase  ATPUridine (URIK1), EC 2.7.1.213, 2.7.1.48
   ATP + Uridine → ADP + H+ + UMP  (cytosol)
   Genes: CLOINNGCF_022693565_01870 or CLOINNGCF_022693565_14985

31. UMP kinase (UMPK), EC 2.7.4.14, 2.7.4.22, 2.7.4.4
   ATP + UMP ⇌ ADP + UDP  (cytosol)
   Genes: CLOINNGCF_022693565_01050 or CLOINNGCF_022693565_03600

32. Uridine kinase (GTP:Uridine) (URIK2), EC 2.7.1.48
   GTP + Uridine → GDP + H+ + UMP  (cytosol)
   Genes: CLOINNGCF_022693565_01870 or CLOINNGCF_022693565_14985

33. Adenine phosphoribosyltransferase (ADPT), EC 2.4.2.7, 2.4.2.8
   Adenine + 5-Phospho-alpha-D-ribose 1-diphosphate → AMP + Diphosphate  (cytosol)
   Genes: CLOINNGCF_022693565_01685

34. Cytidine deaminase (CYTD), EC 3.5.4.5
   Cytidine + H2O + H+ → Ammonium + Uridine  (cytosol)
   Genes: CLOINNGCF_022693565_03730

35. ATP:cytidine 5'-phosphotransferase (CYTDK1), EC 2.7.1.213, 2.7.1.48
   ATP + Cytidine → ADP + CMP + H+  (cytosol)
   Genes: CLOINNGCF_022693565_01870 or CLOINNGCF_022693565_14985

36. Cytidine kinase (GTP) (CYTDK2), EC 2.7.1.213, 2.7.1.48
   Cytidine + GTP → CMP + GDP + H+  (cytosol)
   Genes: CLOINNGCF_022693565_01870 or CLOINNGCF_022693565_14985

37. Cytidylate kinase (CMP) (CYTK1), EC 2.7.4.14, 2.7.4.25
   ATP + CMP ⇌ ADP + CDP  (cytosol)
   Genes: CLOINNGCF_022693565_03600

38. Nucleoside-diphosphate kinase (ATP:CDP) (NDPK3), EC 2.7.4.6
   ATP + CDP ⇌ ADP + CTP  (cytosol)
   Genes: CLOINNGCF_022693565_09835

39. Nucleoside triphosphate pyrophosphorylase (ctp) (NTPP4), EC 3.6.1.65, 3.6.1.8, 3.6.1.9
   CTP + H2O → CMP + H+ + Diphosphate  (cytosol)
   Genes: CLOINNGCF_022693565_15465 or CLOINNGCF_022693565_19270

40. Ribonucleoside triphosphate reductase  CTP (RNTR3), EC 1.17.4.2
   CTP + Reduced thioredoxin → DCTP + H2O + Oxidized thioredoxin  (cytosol)
   Genes: CLOINNGCF_022693565_00935 or CLOINNGCF_022693565_02760 or CLOINNGCF_022693565_16840

41. DCTP deaminase (DCTPD), EC 3.5.4.13
   DCTP + H2O + H+ → DUTP + Ammonium  (cytosol)
   Genes: CLOINNGCF_022693565_18185

42. DUTP diphosphatase (DUTPDP), EC 3.6.1.-, 3.6.1.23, 3.6.1.9
   DUTP + H2O → DUMP + H+ + Diphosphate  (cytosol)
   Genes: CLOINNGCF_022693565_12635

43. 5'-nucleotidase (dUMP) (NTD1), EC 3.1.3.5, 3.1.3.89
   DUMP + H2O → Deoxyuridine + Phosphate  (cytosol)
   Genes: CLOINNGCF_022693565_18205

44. Deoxyuridine kinase (ATP:Deoxyuridine) (DURIK1), EC 2.7.1.145, 2.7.1.21
   ATP + Deoxyuridine → ADP + DUMP + H+  (cytosol)
   Genes: CLOINNGCF_022693565_18630

45. Uridylate kinase (dUMP) (URIDK2r), EC 2.7.4.13, 2.7.4.4, 2.7.4.9
   ATP + DUMP ⇌ ADP + DUDP  (cytosol)
   Genes: CLOINNGCF_022693565_01050 or CLOINNGCF_022693565_03600 or CLOINNGCF_022693565_19245

46. Nucleoside-diphosphate kinase (ATP:dUDP) (NDPK6), EC 2.7.4.6
   ATP + DUDP ⇌ ADP + DUTP  (cytosol)
   Genes: CLOINNGCF_022693565_09835

47. Nucleoside-diphosphate kinase (ATP:dCDP) (NDPK7), EC 2.7.4.6
   ATP + DCDP ⇌ ADP + DCTP  (cytosol)
   Genes: CLOINNGCF_022693565_09835

48. Nucleoside triphosphate pyrophosphorylase (dctp) (NTPP3), EC 3.6.1.12, 3.6.1.65, 3.6.1.9
   DCTP + H2O → DCMP + H+ + Diphosphate  (cytosol)
   Genes: CLOINNGCF_022693565_15465 or CLOINNGCF_022693565_18510 or CLOINNGCF_022693565_19270

49. Cytidylate kinase (dCMP) (CYTK2), EC 2.7.4.13, 2.7.4.14, 2.7.4.25
   ATP + DCMP ⇌ ADP + DCDP  (cytosol)
   Genes: CLOINNGCF_022693565_03600

50. 5'-nucleotidase (dCMP) (NTD3), EC 3.1.3.5, 3.1.3.89
   DCMP + H2O → Deoxycytidine + Phosphate  (cytosol)

51. Deoxycytidine deaminase (DCYTD), EC 3.5.4.5
   Deoxycytidine + H2O + H+ → Deoxyuridine + Ammonium  (cytosol)
   Genes: CLOINNGCF_022693565_03730 or CLOINNGCF_022693565_18185

52. Pyruvate kinase(4) (PYK4), EC 2.7.1.40
   CDP + H+ + Phosphoenolpyruvate → CTP + Pyruvate  (cytosol)
   Genes: CLOINNGCF_022693565_12120

53. Ribonucleoside-diphosphate reductase (CDP) (RNDR3), EC 1.17.4.1
   CDP + Reduced thioredoxin → DCDP + H2O + Oxidized thioredoxin  (cytosol)
   Genes: CLOINNGCF_022693565_00425 or CLOINNGCF_022693565_00935 or CLOINNGCF_022693565_02400 or CLOINNGCF_022693565_02655 or CLOINNGCF_022693565_10595 or CLOINNGCF_022693565_17585 or (CLOINNGCF_022693565_10585 and CLOINNGCF_022693565_10590)

54. Deoxyguanylate kinase (dGMP:ATP) (DGK1), EC 2.7.4.12, 2.7.4.13, 2.7.4.8
   ATP + DGMP ⇌ ADP + DGDP  (cytosol)
   Genes: CLOINNGCF_022693565_13975

55. Nucleoside-diphosphate kinase (ATP:dGDP) (NDPK5), EC 2.7.4.6
   ATP + DGDP ⇌ ADP + DGTP  (cytosol)
   Genes: CLOINNGCF_022693565_09835

56. Nucleoside triphosphate tripolyhydrolase (NTPTP1), EC 3.1.5.1
   DGTP + H2O → Deoxyguanosine + Inorganic triphosphate  (cytosol)
   Genes: CLOINNGCF_022693565_17605

57. Diguanylate cyclase (DGUNC)
   2 GTP → Cyclic diguanosine monophosphate + 2 Diphosphate  (cytosol)
   Genes: CLOINNGCF_022693565_01335 or CLOINNGCF_022693565_05835 or CLOINNGCF_022693565_06505 or CLOINNGCF_022693565_06750 or CLOINNGCF_022693565_06850 or CLOINNGCF_022693565_07360 or CLOINNGCF_022693565_08815 or CLOINNGCF_022693565_11615 or CLOINNGCF_022693565_12650 or CLOINNGCF_022693565_13605 or CLOINNGCF_022693565_14205 or CLOINNGCF_022693565_14210 or CLOINNGCF_022693565_14750 or CLOINNGCF_022693565_14785 or CLOINNGCF_022693565_16645

58. GTP amine hydrolysis (spontaneous) (GTPHs)
   GTP + H2O + H+ → Ammonium + XTP  (cytosol)
   Genes: none (spontaneous)

59. Nucleoside triphosphate pyrophosphorylase (xtp) (NTPP11), EC 3.6.1.-, 3.6.1.66
   H2O + XTP → H+ + Diphosphate + Xanthosine 5'-phosphate  (cytosol)
   Genes: CLOINNGCF_022693565_14920

60. Guanylate cyclase (GUACYC), EC 4.6.1.1, 4.6.1.2
   GTP → 3',5'-Cyclic GMP + Diphosphate  (cytosol)
   Genes: CLOINNGCF_022693565_05625 or CLOINNGCF_022693565_05835 or CLOINNGCF_022693565_06850 or CLOINNGCF_022693565_12645 or CLOINNGCF_022693565_13400 or CLOINNGCF_022693565_14885

61. 3',5'-cyclic-nucleotide phosphodiesterase (PDE4), EC 3.1.4.17, 3.1.4.35
   3',5'-Cyclic GMP + H2O → GMP + H+  (cytosol)
   Genes: CLOINNGCF_022693565_02595 or CLOINNGCF_022693565_06850 or CLOINNGCF_022693565_07355 or CLOINNGCF_022693565_07360 or CLOINNGCF_022693565_15475

62. Linear diguanylate phosphodiesterase (LDGUNPD)
   5-Phosphoguanylyl(3->5)guanosine + H2O → 2 GMP + H+  (cytosol)
   Genes: CLOINNGCF_022693565_14205

63. Nucleoside-diphosphate kinase (ATP:GDP) (NDPK1), EC 2.7.4.6
   ATP + GDP ⇌ ADP + GTP  (cytosol)
   Genes: CLOINNGCF_022693565_09835

64. Nucleoside-diphosphate kinase (ATP:UDP) (NDPK2), EC 2.7.4.6
   ATP + UDP ⇌ ADP + UTP  (cytosol)
   Genes: CLOINNGCF_022693565_09835

65. Nucleoside triphosphate pyrophosphorylase (utp) (NTPP8), EC 3.6.1.8, 3.6.1.9
   H2O + UTP → H+ + Diphosphate + UMP  (cytosol)
   Genes: CLOINNGCF_022693565_05015

66. Ribonucleoside triphosphate reductase  UTP (RNTR4), EC 1.17.4.2
   Reduced thioredoxin + UTP → DUTP + H2O + Oxidized thioredoxin  (cytosol)
   Genes: CLOINNGCF_022693565_00935 or CLOINNGCF_022693565_02760 or CLOINNGCF_022693565_16840

67. Nicotinate-nucleotide adenylyltransferase (NNATr), EC 2.7.7.1, 2.7.7.18
   ATP + H+ + Nicotinate D-ribonucleotide ⇌ Deamino-NAD+ + Diphosphate  (cytosol)
   Genes: CLOINNGCF_022693565_13190

68. 5'-nucleotidase (AMP) (NTD7), EC 3.1.3.5
   AMP + H2O → Adenosine + Phosphate  (cytosol)
   Genes: CLOINNGCF_022693565_03420

69. Adenosine kinase (ADNK1), EC 2.7.1.20, 2.7.1.74
   Adenosine + ATP → ADP + AMP + H+  (cytosol)
   Genes: CLOINNGCF_022693565_00175

70. Nucleoside-triphosphatase (dITP) (NTP11)
   DITP(4-) + H2O → DIDP; 2'-deoxyinosine-5'-diphosphate(3-) + H+ + Phosphate  (cytosol)
   Genes: CLOINNGCF_022693565_12285

71. Nucleoside-triphosphatase (GTP) (NTP3), EC 3.6.1.15, 3.6.1.5, 3.6.5.1, 3.6.5.2, 3.6.5.3, 3.6.5.4, 3.6.5.5, 3.6.5.6
   GTP + H2O → GDP + H+ + Phosphate  (cytosol)
   Genes: CLOINNGCF_022693565_00030 or CLOINNGCF_022693565_01595 or CLOINNGCF_022693565_06150 or CLOINNGCF_022693565_07970 or (CLOINNGCF_022693565_00030 and CLOINNGCF_022693565_00035 and CLOINNGCF_022693565_17610)

72. Pyruvate kinase(2) (PYK2), EC 2.7.1.40
   H+ + Phosphoenolpyruvate + UDP → Pyruvate + UTP  (cytosol)
   Genes: CLOINNGCF_022693565_12120

73. Pyruvate kinase(3) (PYK3), EC 2.7.1.40
   GDP + H+ + Phosphoenolpyruvate → GTP + Pyruvate  (cytosol)
   Genes: CLOINNGCF_022693565_12120

74. Ribonucleoside-diphosphate reductase (ADP) (RNDR1), EC 1.17.4.1
   ADP + Reduced thioredoxin → DADP + H2O + Oxidized thioredoxin  (cytosol)
   Genes: CLOINNGCF_022693565_00425 or CLOINNGCF_022693565_00935 or CLOINNGCF_022693565_02400 or CLOINNGCF_022693565_02655 or CLOINNGCF_022693565_10595 or CLOINNGCF_022693565_17585 or (CLOINNGCF_022693565_10585 and CLOINNGCF_022693565_10590)

75. Deoxyadenylate kinase (DADK), EC 2.7.4.11, 2.7.4.13, 2.7.4.3
   ATP + DAMP ⇌ ADP + DADP  (cytosol)
   Genes: CLOINNGCF_022693565_00175

76. Nucleoside-diphosphate kinase (ATP:dADP) (NDPK8), EC 2.7.4.6
   ATP + DADP ⇌ ADP + DATP  (cytosol)
   Genes: CLOINNGCF_022693565_09835

77. Nucleoside triphosphate pyrophosphorylase (datp) (NTPP5), EC 3.6.1.19, 3.6.1.9
   DATP + H2O → DAMP + H+ + Diphosphate  (cytosol)
   Genes: CLOINNGCF_022693565_18510

78. Ribonucleoside-diphosphate reductase (GDP) (RNDR2), EC 1.17.4.1
   GDP + Reduced thioredoxin → DGDP + H2O + Oxidized thioredoxin  (cytosol)
   Genes: CLOINNGCF_022693565_00425 or CLOINNGCF_022693565_00935 or CLOINNGCF_022693565_02400 or CLOINNGCF_022693565_02655 or CLOINNGCF_022693565_10595 or CLOINNGCF_022693565_17585 or (CLOINNGCF_022693565_10585 and CLOINNGCF_022693565_10590)

79. Ribonucleoside-diphosphate reductase (UDP) (RNDR4), EC 1.17.4.1
   Reduced thioredoxin + UDP → DUDP + H2O + Oxidized thioredoxin  (cytosol)
   Genes: CLOINNGCF_022693565_00425 or CLOINNGCF_022693565_00935 or CLOINNGCF_022693565_02400 or CLOINNGCF_022693565_02655 or CLOINNGCF_022693565_10595 or CLOINNGCF_022693565_17585 or (CLOINNGCF_022693565_10585 and CLOINNGCF_022693565_10590)

80. Ribonucleoside triphosphate reductase  ATP (RNTR1), EC 1.17.4.2
   ATP + Reduced thioredoxin → DATP + H2O + Oxidized thioredoxin  (cytosol)
   Genes: CLOINNGCF_022693565_00935 or CLOINNGCF_022693565_02760 or CLOINNGCF_022693565_16840

81. Ribonucleoside triphosphate reductase  GTP (RNTR2), EC 1.17.4.2
   GTP + Reduced thioredoxin → DGTP + H2O + Oxidized thioredoxin  (cytosol)
   Genes: CLOINNGCF_022693565_00935 or CLOINNGCF_022693565_02760 or CLOINNGCF_022693565_16840

82. Xanthosine hydrolase (XTSNH), EC 3.2.2.1
   H2O + Xanthosine → D-Ribose + Xanthine  (cytosol)
   Genes: CLOINNGCF_022693565_03275

83. DTMP kinase (DTMPK), EC 2.7.4.12, 2.7.4.13, 2.7.4.9
   ATP + DTMP ⇌ ADP + DTDP  (cytosol)
   Genes: CLOINNGCF_022693565_16800

84. Nucleoside-diphosphate kinase (ATP:dTDP) (NDPK4), EC 2.7.4.6
   ATP + DTDP ⇌ ADP + DTTP  (cytosol)
   Genes: CLOINNGCF_022693565_09835

85. Nucleoside triphosphate pyrophosphorylase (dttp) (NTPP7), EC 3.6.1.19, 3.6.1.9
   DTTP + H2O → DTMP + H+ + Diphosphate  (cytosol)
   Genes: CLOINNGCF_022693565_05015 or CLOINNGCF_022693565_18510

86. 5'-nucleotidase (dTMP) (NTD5), EC 3.1.3.35, 3.1.3.5, 3.1.3.89
   DTMP + H2O → Phosphate + Thymidine  (cytosol)
   Genes: CLOINNGCF_022693565_18205

87. Thymidine kinase (ATP:thymidine) (TMDK1), EC 2.7.1.145, 2.7.1.21
   ATP + Thymidine → ADP + DTMP + H+  (cytosol)
   Genes: CLOINNGCF_022693565_18630